One subsystem of EMBL GEMs Corynebacterium efficiens YS 314, a genome-scale metabolic model of Corynebacterium efficiens YS 314: 3 reactions and 3 genes.
The model file names no subsystems; reactions are grouped by the subsystem or pathway that their identifiers have in BiGG, VMH, KEGG or MetaCyc, so a group may be only a fragment of its pathway.

- Glyceraldehyde 3-phosphate + L-Glutamine + Alpha-D-Ribose 5-phosphate => L-Glutamate + H+ + 3 H2O + Phosphate + Pyridoxal 5'-phosphate in the cytosol. Pyridoxal-5-phosphate synthase, no gene assigned.
- N2-Acetyl-L-ornithine + L-Glutamate <=> N-Acetyl-L-glutamate + Ornithine in the cytosol. Ornithine transacetylase (EC 2.3.1.35), encoded by WP_006769615.1 or WP_006770435.1.
- L-Glutamate 5-semialdehyde + H2O + NAD+ => L-Glutamate + 2 H+ + NADH in the cytosol. PUTA3 (EC 1.2.1.88), encoded by WP_041628393.1.

Subsystem: Amino Acid Metabolism